# Nicotinate and nicotinamide metabolism - Bacillus sp. E25
KEGG pathway baez00760
Organism: Bacillus sp. E25 (Prokaryotes > Bacteria > Bacilli > Bacillus)
The steps and any description are KEGG's general ones. This genome's genes are matched to them by orthology.
Class: Metabolism > Metabolism of cofactors and vitamins

[NAD biosynthesis, aspartate => quinolinate => NAD (module M00115, complete in this genome)]
Step 1: L-Aspartate => Iminoaspartate. L-Aspartate + Oxygen <=> Iminoaspartate + Hydrogen peroxide (R00481, EC 1.4.3.16). Catalysed by L-aspartate oxidase: DPQ26_25085.
Step 2: Iminoaspartate => Quinolinate. Quinolinate + 2 H2O + Orthophosphate <=> Iminoaspartate + Glycerone phosphate (R04292, EC 2.5.1.72). Catalysed by quinolinate synthase: DPQ26_25075.
Step 3: Quinolinate => Nicotinate D-ribonucleotide. Nicotinate D-ribonucleotide + Diphosphate + CO2 <=> Quinolinate + 5-Phospho-alpha-D-ribose 1-diphosphate (R03348, EC 2.4.2.19). Catalysed by nicotinate-nucleotide pyrophosphorylase (carboxylating): DPQ26_25080.
Step 4: Nicotinate D-ribonucleotide <=> Deamino-NAD+. ATP + Nicotinate D-ribonucleotide <=> Diphosphate + Deamino-NAD+ (R03005, EC 2.7.7.18). Catalysed by nicotinate-nucleotide adenylyltransferase: DPQ26_24595.
Step 5: Deamino-NAD+ => NAD+. ATP + Deamino-NAD+ + Ammonia <=> AMP + Diphosphate + NAD+ (R00189, EC 6.3.1.5). Catalysed by NAD+ synthase: DPQ26_10090.

[Further reactions]
  Succinate semialdehyde => Succinate. Succinate semialdehyde + NAD+ + H2O <=> Succinate + NADH + H+ (R00713, EC 1.2.1.16). Catalysed by succinate-semialdehyde dehydrogenase / glutarate-semialdehyde dehydrogenase: DPQ26_02120.
  Succinate semialdehyde => Succinate. Succinate semialdehyde + NADP+ + H2O <=> Succinate + NADPH + H+ (R00714, EC 1.2.1.16, 1.2.1.79). Catalysed by succinate-semialdehyde dehydrogenase / glutarate-semialdehyde dehydrogenase: DPQ26_02120.
  Nicotinate D-ribonucleotide <=> Nicotinate. Nicotinate D-ribonucleotide + Diphosphate + ADP + Orthophosphate <=> Nicotinate + 5-Phospho-alpha-D-ribose 1-diphosphate + ATP + H2O + H+ (R01724, EC 6.3.4.21). Catalysed by nicotinate phosphoribosyltransferase: DPQ26_03300, DPQ26_26360.
  Nicotinate D-ribonucleotide => Nicotinate D-ribonucleoside. Nicotinate D-ribonucleotide + H2O <=> Nicotinate D-ribonucleoside + Orthophosphate (R03346, EC 3.1.3.5). Catalysed by 5'-nucleotidase: DPQ26_23430; 5'-nucleotidase / UDP-sugar diphosphatase: DPQ26_16925.
  Nicotinate D-ribonucleoside <=> Nicotinate. Nicotinate D-ribonucleoside + Orthophosphate <=> Nicotinate + alpha-D-Ribose 1-phosphate + H+ (R02295, EC 2.4.2.1). Catalysed by purine-nucleoside phosphorylase: DPQ26_23360; purine-nucleoside phosphorylase: deoD (DPQ26_07725).
  Nicotinamide D-ribonucleotide <=> NAD+. ATP + Nicotinamide D-ribonucleotide <=> Diphosphate + NAD+ (R00137, EC 2.7.7.18). Catalysed by nicotinate-nucleotide adenylyltransferase: DPQ26_24595.
  NAD+ => NADP+. ATP + NAD+ <=> ADP + NADP+ (R00104, EC 2.7.1.23). Catalysed by NAD+ kinase: DPQ26_06505, DPQ26_26100.
  NAD+ => Nicotinamide. NAD+ + Histone N6-acetyl-L-lysine + H2O <=> Nicotinamide + Histone-L-lysine + O-Acetyl-ADP-ribose + H+ (R10633, EC 2.3.1.286). Catalysed by NAD-dependent protein deacetylase/lipoamidase: DPQ26_16785.
  NAD+ => Nicotinamide. NAD+ + Protein N6-acetyl-L-lysine + H2O <=> Nicotinamide + Protein lysine + O-Acetyl-ADP-ribose + H+ (R10634, EC 2.3.1.286). Catalysed by NAD-dependent protein deacetylase/lipoamidase: DPQ26_16785.
  Nicotinamide D-ribonucleotide => Nicotinamide-beta-riboside. Nicotinamide D-ribonucleotide + H2O <=> Nicotinamide-beta-riboside + Orthophosphate (R02323, EC 3.1.3.5). Catalysed by 5'-nucleotidase: DPQ26_23430; 5'-nucleotidase / UDP-sugar diphosphatase: DPQ26_16925.
  Nicotinamide-beta-riboside <=> Nicotinamide. Nicotinamide-beta-riboside + Orthophosphate <=> Nicotinamide + alpha-D-Ribose 1-phosphate (R02294, EC 2.4.2.1). Catalysed by purine-nucleoside phosphorylase: DPQ26_23360; purine-nucleoside phosphorylase: deoD.

[Modules complete in this genome]
  NAD biosynthesis, aspartate => quinolinate => NAD (M00115)
